Peptidoglycan biosynthesis in an organism or community that the file does not name
Subsystem of FNED7-bin-1_model_KBase_model (celawson87/reverseEcology), a genome-scale metabolic model of an organism or community that the file does not name. It holds 7 reactions and 6 genes.
The model file names no subsystems; reactions are grouped by the subsystem or pathway that their identifiers have in BiGG, VMH, KEGG or MetaCyc, so a group may be only a fragment of its pathway.

reaction | equation | compartment | EC | gene rule | PMID
rxn02009_c0: UDP N acetylmuramoyl L alanyl D glutamate L lysine gamma ligase ADP forming | ATP + L-Lysine + UDP-N-acetylmuramoyl-L-alanyl-D-glutamate <-> ADP + Phosphate + H+ + UDP-N-acetylmuramoyl-L-alanyl-D-glutamyl-L-lysine | cytosol_0 | 6.3.2.7 | FNED7-bin-1.genome.CDS.1635 | -
rxn03901_c0: Undecaprenyl-diphosphate phosphohydrolase | H2O + Bactoprenyl diphosphate -> Phosphate + 2 H+ + Undecaprenylphosphate | cytosol_0 | 3.6.1.27 | FNED7-bin-1.genome.CDS.2342 | -
rxn03903_c0: UDPMurAcoyl L Ala D gamma Glu L Lys D Ala D Ala undecaprenyl phosphate phospho N acetylmuramoyl pentapeptide transferase | Undecaprenylphosphate + UDPMurAc(oyl-L-Ala-D-gamma-Glu-L-Lys-D-Ala-D-Ala) <-> UMP + MurAc(oyl-L-Ala-D-gamma-Glu-L-Lys-D-Ala-D-Ala)-diphospho- undecaprenol | cytosol_0 | 2.7.8.13 | FNED7-bin-1.genome.CDS.2664 | -
rxn03904_c0: UDP N acetylmuramoyl L alanyl gamma D glutamyl meso 2 6 diaminopimeloyl D alanyl D alanine undecaprenyl phosphate phospho N acetylmuramoyl pentapeptide transferase | Undecaprenylphosphate + UDP-N-acetylmuramoyl-L-alanyl-D-glutamyl-6-carboxy-L-lysyl-D-alanyl- D-alanine <-> UMP + Undecaprenyl-diphospho-N-acetylmuramoyl-L-alanyl-D-glutamyl-meso-2-6-diaminopimeloyl-D-alanyl-D-alanine | cytosol_0 | 2.7.8.13 | FNED7-bin-1.genome.CDS.2664 | -
rxn03408_c0: UDP N acetyl D glucosamine undecaprenyl diphospho N acetylmuramoyl L alanyl gamma D glutamyl meso 2 6 diaminopimeloyl D alanyl D alanine 4 beta N acetylglucosaminlytransferase | UDP-N-acetylglucosamine + Undecaprenyl-diphospho-N-acetylmuramoyl-L-alanyl-D-glutamyl-meso-2-6-diaminopimeloyl-D-alanyl-D-alanine <-> UDP + Undecaprenyl-diphospho-N-acetylmuramoyl--N-acetylglucosamine-L-ala-D-glu-meso-2-6-diaminopimeloyl-D-ala-D-ala | cytosol_0 | 2.4.1.227 | FNED7-bin-1.genome.CDS.2661 | -
rxn03933_c0: UDP N acetyl D glucosamine N acetyl alpha D muramyloyl L Ala gamma D Glu L Lys D Ala D Ala diphosphoundecaprenol 4 beta N acetylglucosaminlytransferase | UDP-N-acetylglucosamine + MurAc(oyl-L-Ala-D-gamma-Glu-L-Lys-D-Ala-D-Ala)-diphospho- undecaprenol <-> UDP + Undecaprenyl-diphospho-N-acetylmuramoyl-(N-acetylglucosamine)-L-alanyl-gamma-D-glutamyl-L-lysyl-D-alanyl-D-alanine | cytosol_0 | 2.4.1.227 | FNED7-bin-1.genome.CDS.2661 | -
rxn03407_c0: Undecaprenyl diphospho N acetylmuramoyl N acetylglucosamine L alanyl gamma D glutamyl L lysyl D alanyl D alanine ammonia ligase ADP forming | ATP + NH3 + Undecaprenyl-diphospho-N-acetylmuramoyl-(N-acetylglucosamine)-L-alanyl-gamma-D-glutamyl-L-lysyl-D-alanyl-D-alanine -> ADP + Phosphate + H+ + Undecaprenyl-diphospho-N-acetylmuramoyl-(N-acetylglucosamine)-L-alanyl-D-isoglutaminyl-L-lysyl-D-alanyl-D-alanine | cytosol_0 | 6.3.5.- | FNED7-bin-1.genome.CDS.2344 or FNED7-bin-1.genome.CDS.2919 | -

Genes: FNED7-bin-1.genome.CDS.2661, FNED7-bin-1.genome.CDS.2664, FNED7-bin-1.genome.CDS.1635, FNED7-bin-1.genome.CDS.2344, FNED7-bin-1.genome.CDS.2919, FNED7-bin-1.genome.CDS.2342